# D-Amino acid metabolism - Klebsiella sp. LTGPAF-6F
KEGG pathway kll00470
Organism: Klebsiella sp. LTGPAF-6F (Prokaryotes > Bacteria > Enterobacteria > Klebsiella)
Projected from a reference pathway through KEGG orthologs, so not all of it need apply to this organism.
Class: Metabolism > Metabolism of other amino acids

Reactions
L-Arginine <=> D-Arginine (R00567, EC 5.1.1.10). Catalysed by amino-acid racemase: BJF97_23995.
L-Alanine <=> D-Alanine (R00401, EC 5.1.1.1). Catalysed by alanine racemase: BJF97_01695, BJF97_17665.
D-Alanine => D-Alanyl-D-alanine. ATP + 2 D-Alanine <=> ADP + Orthophosphate + D-Alanyl-D-alanine (R01150, EC 6.3.2.4). Catalysed by D-alanine-D-alanine ligase: ddl (BJF97_05210), BJF97_06655.
L-Glutamine <=> D-Glutamine (R00579, EC 5.1.1.10). Catalysed by amino-acid racemase: BJF97_23995.
D-Glutamine => D-Glutamate. D-Glutamine + H2O <=> D-Glutamate + Ammonia (R01579, EC 3.5.1.2). Catalysed by glutaminase: BJF97_08990, BJF97_15455.
D-Glutamate => UDP-N-acetylmuramoyl-L-alanyl-D-glutamate. ATP + UDP-N-acetylmuramoyl-L-alanine + D-Glutamate <=> ADP + Orthophosphate + UDP-N-acetylmuramoyl-L-alanyl-D-glutamate (R02783, EC 6.3.2.9). Catalysed by UDP-N-acetylmuramoylalanine--D-glutamate ligase: murD (BJF97_05190).
N-Acetyl-D-glutamate <=> N-Acetyl-L-glutamate (R13097, EC 5.1.1.25). Catalysed by L-Ala-D/L-Glu epimerase / N-acetyl-D-glutamate racemase: BJF97_10735, BJF97_12910.
L-Glutamate <=> D-Glutamate (R00260, EC 5.1.1.3). Catalysed by glutamate racemase: BJF97_00690.
L-Serine <=> D-Serine (R00589, EC 5.1.1.10). Catalysed by amino-acid racemase: BJF97_23995.
D-Serine <=> Pyruvate. D-Serine <=> Pyruvate + Ammonia (R00221, EC 4.3.1.18). Catalysed by D-serine dehydratase: BJF97_28625.
L-Ornithine <=> D-Ornithine (R00672, EC 5.1.1.10). Catalysed by amino-acid racemase: BJF97_23995.
D-Phenylalanine => Phenylpyruvate. D-Phenylalanine + H2O + Quinone <=> Phenylpyruvate + Ammonia + Hydroquinone (R01374, EC 1.4.5.1). Catalysed by D-amino-acid dehydrogenase: BJF97_17670.
L-Cysteine <=> D-Cysteine (R00903, EC 5.1.1.10). Catalysed by amino-acid racemase: BJF97_23995.
D-Cysteine => Pyruvate. D-Cysteine + H2O <=> Hydrogen sulfide + Ammonia + Pyruvate (R01874, EC 4.4.1.15). Catalysed by D-cysteine desulfhydrase: BJF97_18315.
LL-2,6-Diaminoheptanedioate <=> meso-2,6-Diaminoheptanedioate (R02735, EC 5.1.1.7). Catalysed by diaminopimelate epimerase: BJF97_00985.
meso-2,6-Diaminoheptanedioate => L-Lysine. meso-2,6-Diaminoheptanedioate <=> L-Lysine + CO2 (R00451, EC 4.1.1.20). Catalysed by diaminopimelate decarboxylase: BJF97_23960.
L-Lysine <=> D-Lysine (R00460, EC 5.1.1.10). Catalysed by amino-acid racemase: BJF97_23995.
